Glutathione metabolism in Staphylococcus aureus M0539
Subsystem of AGORA2 Staphylococcus aureus M0539, a genome-scale metabolic model of Staphylococcus aureus M0539, version 2.01. It holds 6 reactions and 4 genes.

reaction | equation | compartment | EC | gene rule | PMID
(5-Glutamyl)-peptide:amino-acid 5-glutamyltransferase | L-3-Cyanoalanine + L-glutamate + H+ <=> gamma-Glutamyl-beta-cyanoalanine + H2O | cytosol | 2.3.2.2 | U1S_RS08960 | -
(5-Glutamyl)-peptide:amino-acid 5-glutamyltransferase | L-3-Cyanoalanine + L-glutamate + 2 H+ => gamma-Glutamyl-3-aminopropiononitrile + CO2 + H2O | cytosol | 2.3.2.2 | U1S_RS08960 | -
Alanyl Aminopeptidase (Cys-Gly) | L-cysteinylglycine + H2O => L-cysteine + Glycine | cytosol | 3.4.11.1, 3.4.11.2, 3.4.11.23, 3.4.13.-, 3.4.13.18 | U1S_RS13330 or U1S_RS17000 or U1S_RS11445 | -
Gamma-Glutamylcysteine Synthetase | ATP + L-cysteine + L-glutamate => ADP + gamma-L-Glutamyl-L-cysteine + H+ + phosphate | cytosol | 6.3.2.2 | - | -
Glutathione Synthetase | ATP + gamma-L-Glutamyl-L-cysteine + Glycine => ADP + Reduced glutathione + H+ + phosphate | cytosol | 6.3.2.3 | - | -
Gamma-glutamyltransferase | L-cysteinylglycine + L-glutamate => Reduced glutathione + H2O | cytosol | 2.3.2.2 | U1S_RS08960 | -

Genes: U1S_RS08960, U1S_RS13330, U1S_RS17000, U1S_RS11445